One subsystem of Path2Models BMID000000141001, a genome-scale metabolic model of Maribacter sp. (strain HTCC2170 / KCCM 42371): 7 reactions and 7 genes.
The model assigns no subsystems; reactions are grouped by the KEGG pathway of their KEGG reaction, so a group may be only a fragment of its pathway. Arrows are two-way because the pipeline did not curate directions.

1. L-cysteine:[ThiI] sulfurtransferase, EC 2.8.1.7
   L-cysteine zwitterion + [Enzyme]-cysteine <-> L-alanine zwitterion + [Enzyme]-S-sulfanylcysteine  (intracellular)
   Genes: FB2170_05270 or FB2170_09161

2. 1-Deoxy-D-xylulose-5-phosphate pyruvate-lyase (carboxylating), EC 2.2.1.7
   H(+) + pyruvate + D-glyceraldehyde 3-phosphate <-> CO(2) + 1-deoxy-D-xylulose 5-phosphate(2-)  (intracellular)
   Genes: FB2170_04810 or MetaCyc_GH3X_1243_MONOMER

3. ATP:4-methyl-5-(2-hydroxyethyl)-thiazole 2-phosphotransferase, EC 2.7.1.50
   H(+) + ADP + 4-methyl-5-(2-phosphonatooxyethyl)thiazole(2-) <-> ATP + 5-(2-hydroxyethyl)-4-methylthiazole  (intracellular)
   Genes: MetaCyc_GH3X_2463_MONOMER

4. 2-(2-carboxy-4-methylthiazol-5-yl)ethyl phosphate isomerase, EC 5.3.99.10
   2-(2-carboxy-4-methylthiazol-5-yl)ethyl phosphate <-> (R,Z)- 2-(2-carboxy-4-methylthiazol-5(2H)-ylidene)ethyl phosphate  (intracellular)

5. 2-methyl-4-amino-5-hydroxymethylpyrimidine-diphosphate:4-methyl-5-(2-phosphoethyl)-thiazole 2-methyl-4-aminopyridine-5-methenyltransferase, EC 2.5.1.3
   H(+) + 2-Methyl-4-amino-5-hydroxymethylpyrimidine diphosphate + 4-methyl-5-(2-phosphonatooxyethyl)thiazole(2-) <-> diphosphate(3-) + thiamine(1+) monophosphate(2-)  (intracellular)

6. ATP:thiamin-phosphate phosphotransferase, EC 2.7.4.16
   ATP + thiamine(1+) monophosphate(2-) <-> ADP + Thiamine diphosphate  (intracellular)
   Genes: FB2170_05310 or MetaCyc_GH3X_1341_MONOMER

7. Thiamin diphosphate phosphohydrolase, EC 3.6.1.15
   H2O + Thiamine diphosphate <-> H(+) + thiamine(1+) monophosphate(2-) + phosphate  (intracellular)
   Genes: FB2170_05310

Subsystem: Thiamine metabolism